One subsystem of combine_halo_meta100_iML1515_gap_fill_with_core_biomass_without_missing_genes (Halo-GEM), a genome-scale metabolic model of an organism that the file does not name: 3 reactions and 3 genes.

reaction | equation | compartment | EC | gene rule | PMID
histidase | L-histidine => ammonium + urocanate | cytosol | 4.3.1.3 | g0497 | -
urocanase | urocanate + H2O => 4-imidazolone-5-propanoate | cytosol | 4.2.1.49 | g0496 | -
imidazolone-5-propionate hydrolase;imidazole propionase;imidazolonepropionase | 4-imidazolone-5-propanoate + H2O => N-formimino-L-glutamate | cytosol | 3.5.2.7 | g0494 | -

Subsystem: L-histidine degradation III;L-histidine degradation VI;L-histidine degradation II;L-histidine degradation I